Transport, extracellular in Clostridioides difficile QCD 63q42 (part 1 of 2)
Subsystem of AGORA2 Clostridioides difficile QCD 63q42, a genome-scale metabolic model of Clostridioides difficile QCD 63q42, version 2.01. It holds 199 reactions and 216 genes.

1. 2-Demethylmenaquinone 8 uptake via ABC transporter
   2-Demethylmenaquinone 8 [extracellular space] + ATP [cytosol] + H2O [cytosol] -> 2-Demethylmenaquinone 8 [cytosol] + ADP [cytosol] + H+ [cytosol] + phosphate [cytosol]

2. 2-methylbutyrate transport via proton symport
   2-methylbutyrate [extracellular space] + H+ [extracellular space] <-> 2-methylbutyrate [cytosol] + H+ [cytosol]

3. trans-4-hydroxy-L-proline transport
   trans-4-hydroxy-L-proline [extracellular space] + H+ [extracellular space] <-> trans-4-hydroxy-L-proline [cytosol] + H+ [cytosol]

4. 5-Aminopentanoate transport via proton symport
   5-Aminopentanoate [extracellular space] + H+ [extracellular space] <-> 5-Aminopentanoate [cytosol] + H+ [cytosol]

5. 5-Aminosalicylic Acid (Mesalamine) transport via proton symport
   5-Aminosalicylic Acid (Mesalamine) [extracellular space] + H+ [extracellular space] <-> 5-Aminosalicylic Acid (Mesalamine) [cytosol] + H+ [cytosol]

6. Transport of 4-Aminobutyrate  via Proton Symport, Reversible
   4-Aminobutanoate [extracellular space] + H+ [extracellular space] <-> 4-Aminobutanoate [cytosol] + H+ [cytosol]
   MetaNetX MNXR94994

7. 4-Aminobenzoyl-Beta-Alanine transport via proton symport
   4-Aminobenzoyl-Beta-Alanine [extracellular space] + H+ [extracellular space] <-> 4-Aminobenzoyl-Beta-Alanine [cytosol] + H+ [cytosol]

8. Acetaldehyde Reversible Transport
   Acetaldehyde [extracellular space] <-> Acetaldehyde [cytosol]
   MetaNetX MNXR95212

9. N-Acetyl-D-glucosamine transport via PEP:Pyr PTS, EC 2.7.1.69
   N-acetyl-D-glucosamine [extracellular space] + Phosphoenolpyruvate [cytosol] -> N-acetyl-D-glucosamine 6-phosphate(2-) [cytosol] + Pyruvate [cytosol]
   Genes: (QAB_RS0217635 or QAB_RS0217730) and QAB_RS0216235 and unknown gene and (QAB_RS0217635 or QAB_RS0217730)
   MetaNetX MNXR81468

10. Transport of Pyruvate Reversible via Proton Symport
   H+ [extracellular space] + Pyruvate [extracellular space] <-> H+ [cytosol] + Pyruvate [cytosol]

11. acetate transporter
   Acetate [extracellular space] <-> Acetate [cytosol]

12. Allodeoxycholate exporter
   Allodeoxycholic acid [cytosol] + H+ [cytosol] <-> Allodeoxycholic acid [extracellular space] + H+ [extracellular space]
   Genes: 479831.4.2571.peg

13. adenine transport in via proton symport
   Adenine [extracellular space] + H+ [extracellular space] -> Adenine [cytosol] + H+ [cytosol]

14. Adenosylcobalamin transport via ABC system
   Adenosylcobalamin [extracellular space] + ATP [cytosol] + H2O [cytosol] -> Adenosylcobalamin [cytosol] + ADP [cytosol] + H+ [cytosol] + phosphate [cytosol]
   Genes: 479831.4.2230_56.peg
   MetaNetX MNXR79875

15. L-alanyl-L-aspartate transport via ABC system
   L-alanyl-L-aspartate [extracellular space] + ATP [cytosol] + H2O [cytosol] -> ADP [cytosol] + L-alanyl-L-aspartate [cytosol] + H+ [cytosol] + phosphate [cytosol]
   Genes: (QAB_RS0206450 or QAB_RS0215795) or (QAB_RS0215815 or QAB_RS0206435) or (QAB_RS0215800 or QAB_RS0206445) or (QAB_RS0215805 or QAB_RS0206440)
   MetaNetX MNXR66728

16. L-alanyl-L-glutamine transport via ABC system
   L-alanyl-L-glutamine [extracellular space] + ATP [cytosol] + H2O [cytosol] -> ADP [cytosol] + L-alanyl-L-glutamine [cytosol] + H+ [cytosol] + phosphate [cytosol]
   Genes: (QAB_RS0215795 or QAB_RS0206450) or (QAB_RS0206435 or QAB_RS0215815) or (QAB_RS0206445 or QAB_RS0215800) or (QAB_RS0206440 or QAB_RS0215805)
   MetaNetX MNXR66733

17. L-alanyl-L-glutamate transport via ABC system
   L-alanyl-L-glutamate [extracellular space] + ATP [cytosol] + H2O [cytosol] -> ADP [cytosol] + L-alanyl-L-glutamate [cytosol] + H+ [cytosol] + phosphate [cytosol]
   Genes: (QAB_RS0206450 or QAB_RS0215795) or (QAB_RS0215815 or QAB_RS0206435) or (QAB_RS0206445 or QAB_RS0215800) or (QAB_RS0206440 or QAB_RS0215805)
   MetaNetX MNXR27782

18. L-alanylglycine transport via ABC system
   L-alanylglycine [extracellular space] + ATP [cytosol] + H2O [cytosol] -> ADP [cytosol] + L-alanylglycine [cytosol] + H+ [cytosol] + phosphate [cytosol]
   Genes: (QAB_RS0215795 or QAB_RS0206450) or (QAB_RS0206435 or QAB_RS0215815) or (QAB_RS0206445 or QAB_RS0215800) or (QAB_RS0215805 or QAB_RS0206440)
   MetaNetX MNXR66734

19. L-alanyl-L-histidine transport via ABC system
   L-alanyl-L-histidine [extracellular space] + ATP [cytosol] + H2O [cytosol] -> ADP [cytosol] + L-alanyl-L-histidine [cytosol] + H+ [cytosol] + phosphate [cytosol]
   Genes: (QAB_RS0215795 or QAB_RS0206450) or (QAB_RS0215815 or QAB_RS0206435) or (QAB_RS0215800 or QAB_RS0206445) or (QAB_RS0206440 or QAB_RS0215805)
   MetaNetX MNXR66735

20. L-alanyl-L-leucine transport via ABC system
   L-alanyl-L-leucine [extracellular space] + ATP [cytosol] + H2O [cytosol] -> ADP [cytosol] + L-alanyl-L-leucine [cytosol] + H+ [cytosol] + phosphate [cytosol]
   Genes: (QAB_RS0215795 or QAB_RS0206450) or (QAB_RS0206435 or QAB_RS0215815) or (QAB_RS0206445 or QAB_RS0215800) or (QAB_RS0206440 or QAB_RS0215805)
   MetaNetX MNXR66736

21. L-alanyl-L-threonine transport via ABC system
   L-alanyl-L-threonine [extracellular space] + ATP [cytosol] + H2O [cytosol] -> ADP [cytosol] + L-alanyl-L-threonine [cytosol] + H+ [cytosol] + phosphate [cytosol]
   Genes: (QAB_RS0206450 or QAB_RS0215795) or (QAB_RS0215815 or QAB_RS0206435) or (QAB_RS0215800 or QAB_RS0206445) or (QAB_RS0206440 or QAB_RS0215805)
   MetaNetX MNXR79909

22. L-alanine transport in via proton symport
   L-alanine [extracellular space] + H+ [extracellular space] -> L-alanine [cytosol] + H+ [cytosol]
   Genes: QAB_RS0210730

23. Alanine-Sodium symporter
   L-alanine [extracellular space] + Sodium [extracellular space] <-> L-alanine [cytosol] + Sodium [cytosol]
   Genes: QAB_RS0214495
   MetaNetX MNXR637

24. Allolithocholate exporter
   Allolithocholic acid [cytosol] + H+ [cytosol] <-> Allolithocholic acid [extracellular space] + H+ [extracellular space]
   Genes: 479831.4.2571.peg

25. Allatoin transport in via proton symport
   Allantoin [extracellular space] + H+ [extracellular space] <-> Allantoin [cytosol] + H+ [cytosol]
   Genes: QAB_RS0210835
   MetaNetX MNXR81660

26. arbutin transport via PEP:Pyr PTS
   Arbutin [extracellular space] + Phosphoenolpyruvate [cytosol] -> Arbutin 6-phosphate [cytosol] + Pyruvate [cytosol]
   Genes: (QAB_RS0217710 or QAB_RS0206245 or QAB_RS0217810 or QAB_RS0204235 or QAB_RS0217860) and (QAB_RS0217860 or QAB_RS0217710 or QAB_RS0217810 or QAB_RS0206245 or QAB_RS0204235) and unknown gene and (QAB_RS0217860 or QAB_RS0206245 or QAB_RS0217810 or QAB_RS0204235 or QAB_RS0217710) and QAB_RS0216235
   MetaNetX MNXR27756

27. L-arabinose transport via ABC system, EC 3.6.3.17
   L-arabinose [extracellular space] + ATP [cytosol] + H2O [cytosol] -> ADP [cytosol] + L-arabinose [cytosol] + H+ [cytosol] + phosphate [cytosol]
   Genes: QAB_RS0219745 or QAB_RS0214680
   MetaNetX MNXR774

28. L-arginine transport via ABC system, EC 3.6.3.21
   L-arginine [extracellular space] + ATP [cytosol] + H2O [cytosol] -> ADP [cytosol] + L-arginine [cytosol] + H+ [cytosol] + phosphate [cytosol]
   Genes: 479831.4.3718_30.peg or 479831.4.3719_30.peg
   MetaNetX MNXR785

29. Y+Lat2 Utilized Transport
   L-arginine [extracellular space] + Ornithine [cytosol] <-> L-arginine [cytosol] + Ornithine [extracellular space]
   Genes: 479831.4.2346.peg or 479831.4.959.peg
   MetaNetX MNXR30738

30. L-asparagine reversible transport via proton symport
   L-asparagine [extracellular space] + H+ [extracellular space] <-> L-asparagine [cytosol] + H+ [cytosol]
   MetaNetX MNXR849

31. arsenite transport via diffusion
   arsenite [extracellular space] <-> arsenite [cytosol]
   Genes: QAB_RS0210725
   MetaNetX MNXR854

32. Arsenate transport via permease
   arsenate [extracellular space] <-> arsenate [cytosol]
   Genes: QAB_RS0210725
   MetaNetX MNXR66725

33. L-aspartate reversible transport via proton symport
   L-aspartate [extracellular space] + H+ [extracellular space] <-> L-aspartate [cytosol] + H+ [cytosol]
   MetaNetX MNXR873

34. Transport of (R)-3-hydroxybutanoate [extraorganism-cytosol](passive)
   (R)-3-hydroxybutyrate [extracellular space] <-> (R)-3-hydroxybutyrate [cytosol]
   Genes: QAB_RS0206175 or QAB_RS0215845
   MetaNetX MNXR29431

35. butanesulfonate transport via ABC system
   ATP [cytosol] + butanesulfonate [extracellular space] + H2O [cytosol] -> ADP [cytosol] + butanesulfonate [cytosol] + H+ [cytosol] + phosphate [cytosol]
   Genes: (QAB_RS0209145 or QAB_RS0214190 or QAB_RS0217115) and (QAB_RS0206780 or QAB_RS0217120 or QAB_RS0209140) and (QAB_RS0217125 or QAB_RS0209135)
   MetaNetX MNXR55116

36. Butyrate Transport via Proton Symport, Reversible
   Butyrate [extracellular space] + H+ [extracellular space] <-> Butyrate [cytosol] + H+ [cytosol]
   MetaNetX MNXR96353

37. Balsalazide transport via proton symport
   Balsalazide [extracellular space] + H+ [extracellular space] <-> Balsalazide [cytosol] + H+ [cytosol]

38. Calcium transport via proton antiport, irreversible
   calcium(2+) [extracellular space] + H+ [cytosol] -> calcium(2+) [cytosol] + H+ [extracellular space]
   MetaNetX MNXR1036

39. Cob(1)alamin transport via ABC system, EC 3.6.3.33
   ATP [cytosol] + Cob(I)alamin [extracellular space] + H2O [cytosol] -> ADP [cytosol] + Cob(I)alamin [cytosol] + H+ [cytosol] + phosphate [cytosol]
   Genes: QAB_RS0217165 and QAB_RS0217155 and unknown gene and QAB_RS0217160
   MetaNetX MNXR81871

40. Cob(II)alamin transport via ABC system
   ATP [cytosol] + Cob(II)alamin [extracellular space] + H2O [cytosol] -> ADP [cytosol] + Cob(II)alamin [cytosol] + H+ [cytosol] + phosphate [cytosol]
   Genes: QAB_RS0217155 and QAB_RS0217165 and QAB_RS0217160
   MetaNetX MNXR79901

41. cadmium transport out via ABC system, EC 3.6.3.3, 3.6.3.46
   ATP [cytosol] + Cadmium [cytosol] + H2O [cytosol] -> ADP [cytosol] + Cadmium [extracellular space] + H+ [cytosol] + phosphate [cytosol]
   Genes: QAB_RS0205085 or QAB_RS0210430 or QAB_RS0216640
   MetaNetX MNXR19981

42. cellobiose transport via PEPPyr PTS
   cellobiose [extracellular space] + Phosphoenolpyruvate [cytosol] -> 6-Phospho-beta-D-glucosyl-(1,4)-D-glucose [cytosol] + Pyruvate [cytosol]
   Genes: ((QAB_RS0217590 or QAB_RS22255 or QAB_RS0216880 or QAB_RS0203090 or QAB_RS0206475) and (QAB_RS0217405 or celB or QAB_RS0216895 or QAB_RS0217595 or QAB_RS0219885 or QAB_RS0220965 or QAB_RS0206470 or QAB_RS0220940 or QAB_RS0203100)) or (QAB_RS0203095 or QAB_RS0220955 or QAB_RS0217600 or QAB_RS0210255 or QAB_RS0216900 or QAB_RS0219890)
   MetaNetX MNXR66727

43. L-cysteinylglycine transport via ABC system
   ATP [cytosol] + L-cysteinylglycine [extracellular space] + H2O [cytosol] -> ADP [cytosol] + L-cysteinylglycine [cytosol] + H+ [cytosol] + phosphate [cytosol]
   Genes: (QAB_RS0215795 or QAB_RS0206450) or (QAB_RS0215815 or QAB_RS0206435) or (QAB_RS0215800 or QAB_RS0206445) or (QAB_RS0206440 or QAB_RS0215805)
   MetaNetX MNXR1130

44. methanethiol diffusion
   Methanethiol [cytosol] <-> Methanethiol [extracellular space]

45. choline transport via ABC system
   ATP [cytosol] + Choline [extracellular space] + H2O [cytosol] -> ADP [cytosol] + Choline [cytosol] + H+ [cytosol] + phosphate [cytosol]
   Genes: unknown genes and QAB_RS0206660
   MetaNetX MNXR1145

46. Choline ABC transport
   ATP [cytosol] + Choline sulfate [extracellular space] + H2O [cytosol] -> ADP [cytosol] + Choline sulfate [cytosol] + H+ [cytosol] + phosphate [cytosol]
   Genes: QAB_RS0206660 and unknown genes
   MetaNetX MNXR1157

47. CO2 Transporter via Diffusion
   CO2 [extracellular space] <-> CO2 [cytosol]
   MetaNetX MNXR96810

48. cobalt transport in/out via permease (no H+)
   Co2+ [cytosol] <-> Co2+ [extracellular space]
   Genes: QAB_RS0211625
   MetaNetX MNXR82021

49. L-carnitine transport via ABC system
   ATP [cytosol] + L-Carnitine [extracellular space] + H2O [cytosol] -> ADP [cytosol] + L-Carnitine [cytosol] + H+ [cytosol] + phosphate [cytosol]
   Genes: unknown genes and QAB_RS0206660
   MetaNetX MNXR93923

50. chromate transport out via proton antiport
   chromate [cytosol] + H+ [extracellular space] <-> chromate [extracellular space] + H+ [cytosol]
   Genes: QAB_RS0218980 or QAB_RS0218975
   MetaNetX MNXR79905

51. cytosine transport in via proton symport
   cytosine [extracellular space] + H+ [extracellular space] -> cytosine [cytosol] + H+ [cytosol]
   Genes: (unknown gene and (WP_009890996.1 or WP_021368650.1 or QAB_RS0216155)) or QAB_RS0210835

52. L-cysteine reversible transport via proton symport
   L-cysteine [extracellular space] + H+ [extracellular space] <-> L-cysteine [cytosol] + H+ [cytosol]

53. D-Alanine Transport via Proton Symport
   D-alanine [extracellular space] + H+ [extracellular space] <-> D-alanine [cytosol] + H+ [cytosol]
   Genes: QAB_RS0210730
   MetaNetX MNXR97135

54. Deoxycholate exporter
   deoxycholic acid [cytosol] + H+ [cytosol] <-> deoxycholic acid [extracellular space] + H+ [extracellular space]
   Genes: 479831.4.2571.peg

55. 2-dehydro-3-deoxy-D-gluconate transport via proton symport, reversible
   2-Dehydro-3-deoxy-D-gluconate [extracellular space] + H+ [extracellular space] <-> 2-Dehydro-3-deoxy-D-gluconate [cytosol] + H+ [cytosol]
   Genes: QAB_RS0216830 or QAB_RS0217190
   MetaNetX MNXR1483

56. Gemcitabine (2,2-difluorodeoxycytidine) Purine nucleoside ABC transporter
   ATP [cytosol] + Gemcitabine [extracellular space] + H2O [cytosol] -> ADP [cytosol] + Gemcitabine [cytosol] + H+ [cytosol] + phosphate [cytosol]

57. 2,2-Difluorodeoxyuridine export
   2,2-Difluorodeoxyuridine [cytosol] -> 2,2-Difluorodeoxyuridine [extracellular space]

58. 5,6-Dihydro 5-Fluoro Uracil Transport via Faciliated Diffusion
   5,6-Dihydro-5-fluorouracil [extracellular space] <-> 5,6-Dihydro-5-fluorouracil [cytosol]
   Genes: 479831.4.2442.peg

59. Deoxyribose transport via ABC system
   ATP [cytosol] + 2-deoxy-D-ribose [extracellular space] + H2O [cytosol] -> ADP [cytosol] + 2-deoxy-D-ribose [cytosol] + H+ [cytosol] + phosphate [cytosol]
   Genes: (QAB_RS0210170 or QAB_RS0203965) and (QAB_RS0203960 or QAB_RS0210180) and (QAB_RS0210175 or QAB_RS0203970) and unknown gene
   MetaNetX MNXR53371

60. D-Lactate Transport via Proton Symport
   H+ [extracellular space] + D-lactate [extracellular space] <-> H+ [cytosol] + D-lactate [cytosol]
   MetaNetX MNXR97838

61. Ethanolamine transport in via proton symport
   Ethanolamine [extracellular space] + H+ [extracellular space] -> Ethanolamine [cytosol] + H+ [cytosol]
   Genes: QAB_RS0211860
   MetaNetX MNXR1925

62. ethanesulfonate transport via ABC system
   ATP [cytosol] + ethanesulfonate [extracellular space] + H2O [cytosol] -> ADP [cytosol] + ethanesulfonate [cytosol] + H+ [cytosol] + phosphate [cytosol]
   Genes: (QAB_RS0209145 or QAB_RS0217115 or QAB_RS0214190) and (QAB_RS0209140 or QAB_RS0217120 or QAB_RS0206780) and (QAB_RS0217125 or QAB_RS0209135)
   MetaNetX MNXR68817

63. ethanol reversible transport via proton symport
   Ethanol [extracellular space] + H+ [extracellular space] <-> Ethanol [cytosol] + H+ [cytosol]

64. iron (II) transport via ABC system
   ATP [cytosol] + Fe2+ [extracellular space] + H2O [cytosol] -> ADP [cytosol] + Fe2+ [cytosol] + H+ [cytosol] + phosphate [cytosol]
   Genes: QAB_RS0209325 or QAB_RS0209120
   MetaNetX MNXR2211

65. iron (III) transport via ABC system, EC 3.6.3.30
   ATP [cytosol] + Fe3+ [extracellular space] + H2O [cytosol] -> ADP [cytosol] + Fe3+ [cytosol] + H+ [cytosol] + phosphate [cytosol]
   MetaNetX MNXR2227

66. Ferrichrome transport via ABC module
   ATP [cytosol] + Ferrichrome [extracellular space] + H2O [cytosol] -> ADP [cytosol] + Ferrichrome [cytosol] + H+ [cytosol] + phosphate [cytosol]
   Genes: QAB_RS0210495 and QAB_RS0210490 and (QAB_RS0210485 or QAB_RS0210480)
   MetaNetX MNXR2233

67. Folate Transport by ABCa11
   ATP [cytosol] + Folate [cytosol] + H2O [cytosol] -> ADP [cytosol] + Folate [extracellular space] + H+ [cytosol] + phosphate [cytosol]
   Genes: 479831.4.3115_27.peg

68. formate transport in via proton symport
   Formate [extracellular space] + H+ [extracellular space] <-> Formate [cytosol] + H+ [cytosol]
   Genes: QAB_RS0213490 or QAB_RS0219675
   MetaNetX MNXR2278

69. D-fructose transport via PEP:Pyr PTS
   D-Fructose [extracellular space] + Phosphoenolpyruvate [cytosol] -> D-Fructose 1-phosphate [cytosol] + Pyruvate [cytosol]
   Genes: (QAB_RS0217915 or QAB_RS0213680 or QAB_RS0215255 or QAB_RS0203465) and (QAB_RS0217915 or QAB_RS0213680 or QAB_RS0215255 or QAB_RS0203470 or QAB_RS0217240) and (QAB_RS0217245 or QAB_RS0203460 or QAB_RS0213680 or QAB_RS0215255 or QAB_RS0214845 or QAB_RS0217915) and QAB_RS0216235 and unknown gene
   MetaNetX MNXR82881

70. Galactitol transport via PEP:Pyr PTS
   galactitol [extracellular space] + Phosphoenolpyruvate [cytosol] -> Galactitol 1-phosphate [cytosol] + Pyruvate [cytosol]
   Genes: unknown gene and QAB_RS0216235 and (QAB_RS0213745 or QAB_RS0202600 or QAB_RS0213990) and (QAB_RS0213985 or QAB_RS0202605 or QAB_RS0213740 or QAB_RS0207200) and (QAB_RS0213980 or QAB_RS0213735 or QAB_RS0202610)
   MetaNetX MNXR2532

71. D-glucosamine transport via PEP:Pyr PTS
   D-Glucosamine [extracellular space] + Phosphoenolpyruvate [cytosol] -> D-Glucosamine 6-phosphate [cytosol] + Pyruvate [cytosol]
   Genes: QAB_RS0216235 and unknown gene
   MetaNetX MNXR2545

72. Glycoaldehydye reversible transport
   glycolaldehyde [extracellular space] <-> glycolaldehyde [cytosol]
   MetaNetX MNXR2566

73. D-glucose transport via ABC system, EC 3.6.3.17
   ATP [cytosol] + D-glucose [extracellular space] + H2O [cytosol] -> ADP [cytosol] + D-glucose [cytosol] + H+ [cytosol] + phosphate [cytosol]
   Genes: QAB_RS0219745 or QAB_RS0214680
   MetaNetX MNXR93922

74. D-glucose transport via PEP:Pyr PTS
   D-glucose [extracellular space] + Phosphoenolpyruvate [cytosol] -> D-Glucose 6-phosphate [cytosol] + Pyruvate [cytosol]
   Genes: (QAB_RS0215780 and (QAB_RS0217300 or QAB_RS0217740 or QAB_RS0217450 or QAB_RS0215780 or QAB_RS0214960) and QAB_RS0215780) or (QAB_RS0215780 and QAB_RS0215780 and QAB_RS0216235 and unknown gene and (QAB_RS0214960 or QAB_RS0217450 or QAB_RS0217740 or QAB_RS0215780 or QAB_RS0217300)) or ((QAB_RS0214950 or QAB_RS0217315) and (QAB_RS0214950 or QAB_RS0217315))
   MetaNetX MNXR93928

75. L-glutamate transport via proton symport, reversible
   L-glutamate [extracellular space] + H+ [extracellular space] <-> L-glutamate [cytosol] + H+ [cytosol]
   Genes: QAB_RS0215915
   MetaNetX MNXR31615

76. Glycyl-L-asparagine transport via ABC system
   ATP [cytosol] + Glycyl-L-asparagine [extracellular space] + H2O [cytosol] -> ADP [cytosol] + Glycyl-L-asparagine [cytosol] + H+ [cytosol] + phosphate [cytosol]
   Genes: (QAB_RS0215795 or QAB_RS0206450) or (QAB_RS0215815 or QAB_RS0206435) or (QAB_RS0206445 or QAB_RS0215800) or (QAB_RS0206440 or QAB_RS0215805)
   MetaNetX MNXR66738

77. Glycyl-L-aspartate transport via ABC system
   ATP [cytosol] + Glycyl-L-aspartate [extracellular space] + H2O [cytosol] -> ADP [cytosol] + Glycyl-L-aspartate [cytosol] + H+ [cytosol] + phosphate [cytosol]
   Genes: (QAB_RS0206450 or QAB_RS0215795) or (QAB_RS0215815 or QAB_RS0206435) or (QAB_RS0206445 or QAB_RS0215800) or (QAB_RS0215805 or QAB_RS0206440)
   MetaNetX MNXR66732

78. Glycine betaine transport via ABC system
   ATP [cytosol] + glycine betaine [extracellular space] + H2O [cytosol] -> ADP [cytosol] + glycine betaine [cytosol] + H+ [cytosol] + phosphate [cytosol]
   Genes: QAB_RS0218405 or QAB_RS0206665
   MetaNetX MNXR2744

79. Glycine betaine transport via proton symport, reversible
   glycine betaine [extracellular space] + H+ [extracellular space] <-> glycine betaine [cytosol] + H+ [cytosol]
   MetaNetX MNXR2745

80. sn-Glycerol 3-phosphate transport via ABC system, EC 3.6.3.20
   ATP [cytosol] + Glycerol 3-phosphate [extracellular space] + H2O [cytosol] -> ADP [cytosol] + Glycerol 3-phosphate [cytosol] + H+ [cytosol] + phosphate [cytosol]
   Genes: (QAB_RS0205905 or QAB_RS0219730) or QAB_RS0219735
   MetaNetX MNXR2750

81. Gly-Cys ABC transporter
   ATP [cytosol] + Gly-Cys [extracellular space] + H2O [cytosol] -> ADP [cytosol] + Gly-Cys [cytosol] + H+ [cytosol] + phosphate [cytosol]
   Genes: (QAB_RS0215795 or QAB_RS0206450) or (QAB_RS0215815 or QAB_RS0206435) or (QAB_RS0206445 or QAB_RS0215800) or (QAB_RS0215805 or QAB_RS0206440)
   MetaNetX MNXR29608

82. Glycyl-L-glutamine transport via ABC system
   ATP [cytosol] + Glycyl-L-glutamine [extracellular space] + H2O [cytosol] -> ADP [cytosol] + Glycyl-L-glutamine [cytosol] + H+ [cytosol] + phosphate [cytosol]
   Genes: (QAB_RS0215795 or QAB_RS0206450) or (QAB_RS0215815 or QAB_RS0206435) or (QAB_RS0215800 or QAB_RS0206445) or (QAB_RS0206440 or QAB_RS0215805)
   MetaNetX MNXR66739

83. Glycyl-L-glutamate transport via ABC system
   ATP [cytosol] + Glycyl-L-glutamate [extracellular space] + H2O [cytosol] -> ADP [cytosol] + Glycyl-L-glutamate [cytosol] + H+ [cytosol] + phosphate [cytosol]
   Genes: (QAB_RS0215795 or QAB_RS0206450) or (QAB_RS0206435 or QAB_RS0215815) or (QAB_RS0215800 or QAB_RS0206445) or (QAB_RS0206440 or QAB_RS0215805)
   MetaNetX MNXR66729

84. Transport of Glycylleucine by the Apical Pept1 Amino Acid Transporters
   Glycylleucine [extracellular space] + H+ [extracellular space] -> Glycylleucine [cytosol] + H+ [cytosol]
   Genes: (QAB_RS0206450 or QAB_RS0215795) or (QAB_RS0206435 or QAB_RS0215815) or (QAB_RS0206445 or QAB_RS0215800) or (QAB_RS0215805 or QAB_RS0206440)
   MetaNetX MNXR100350

85. Glycyl-L-methionine transport via ABC system
   ATP [cytosol] + Glycyl-L-methionine [extracellular space] + H2O [cytosol] -> ADP [cytosol] + Glycyl-L-methionine [cytosol] + H+ [cytosol] + phosphate [cytosol]
   Genes: (QAB_RS0215795 or QAB_RS0206450) or (QAB_RS0206435 or QAB_RS0215815) or (QAB_RS0215800 or QAB_RS0206445) or (QAB_RS0215805 or QAB_RS0206440)
   MetaNetX MNXR66730

86. Glycyl-L-phenylalanine transport via ABC system
   ATP [cytosol] + Glycylphenylalanine [extracellular space] + H2O [cytosol] -> ADP [cytosol] + Glycylphenylalanine [cytosol] + H+ [cytosol] + phosphate [cytosol]
   Genes: (QAB_RS0215795 or QAB_RS0206450) or (QAB_RS0206435 or QAB_RS0215815) or (QAB_RS0215800 or QAB_RS0206445) or (QAB_RS0206440 or QAB_RS0215805)
   MetaNetX MNXR29610

87. Glycyl-L-proline transport via ABC system
   ATP [cytosol] + Glycylproline [extracellular space] + H2O [cytosol] -> ADP [cytosol] + Glycylproline [cytosol] + H+ [cytosol] + phosphate [cytosol]
   Genes: (QAB_RS0206450 or QAB_RS0215795) or (QAB_RS0206435 or QAB_RS0215815) or (QAB_RS0206445 or QAB_RS0215800) or (QAB_RS0206440 or QAB_RS0215805)
   MetaNetX MNXR27780

88. Glycyl-L-tyrosine transport via ABC system
   ATP [cytosol] + Glycyl-L-tyrosine [extracellular space] + H2O [cytosol] -> ADP [cytosol] + Glycyl-L-tyrosine [cytosol] + H+ [cytosol] + phosphate [cytosol]
   Genes: (QAB_RS0215795 or QAB_RS0206450) or (QAB_RS0206435 or QAB_RS0215815) or (QAB_RS0206445 or QAB_RS0215800) or (QAB_RS0215805 or QAB_RS0206440)
   MetaNetX MNXR29611

89. Glycine Reversible Transport via Proton Symport
   Glycine [extracellular space] + H+ [extracellular space] <-> Glycine [cytosol] + H+ [cytosol]
   MetaNetX MNXR100368

90. H2O Transport via Diffusion
   H2O [extracellular space] <-> H2O [cytosol]
   MetaNetX MNXR98641

91. hydrogen transport
   Hydrogen [cytosol] <-> Hydrogen [extracellular space]
   MetaNetX MNXR69200

92. Heme transport via ABC system, EC 3.6.3.41
   ATP [cytosol] + H2O [cytosol] + Protoheme [extracellular space] -> ADP [cytosol] + H+ [cytosol] + Protoheme [cytosol] + phosphate [cytosol]
   MetaNetX MNXR76153

93. hexanesulfonate transport via ABC system
   ATP [cytosol] + H2O [cytosol] + hexanesulfonate [extracellular space] -> ADP [cytosol] + H+ [cytosol] + hexanesulfonate [cytosol] + phosphate [cytosol]
   Genes: (QAB_RS0214190 or QAB_RS0217115 or QAB_RS0209145) and (QAB_RS0209140 or QAB_RS0217120 or QAB_RS0206780) and (QAB_RS0209135 or QAB_RS0217125)
   MetaNetX MNXR79916

94. Mercury (Hg+2) ABC transporter
   ATP [cytosol] + H2O [cytosol] + Hg2+ [cytosol] -> ADP [cytosol] + H+ [cytosol] + Hg2+ [extracellular space] + phosphate [cytosol]
   Genes: QAB_RS0216640 or QAB_RS0210430 or QAB_RS0205085
   MetaNetX MNXR2956